One subsystem of EMBL GEMs Christensenella timonensis Marseille P2437, a genome-scale metabolic model of Christensenella timonensis Marseille P2437: 5 reactions and 3 genes.
The model file names no subsystems; reactions are grouped by the subsystem or pathway that their identifiers have in BiGG, VMH, KEGG or MetaCyc, so a group may be only a fragment of its pathway.

reaction | equation | compartment | EC | gene rule | PMID
Malic enzyme (NAD) | L-Malate + Nicotinamide adenine dinucleotide => CO2 + Nicotinamide adenine dinucleotide - reduced + Pyruvate | cytosol | 1.1.1.39 | WP_066648110.1 | -
Malic enzyme (NADP) | L-Malate + Nicotinamide adenine dinucleotide phosphate => CO2 + Nicotinamide adenine dinucleotide phosphate - reduced + Pyruvate | cytosol | 1.1.1.40 | WP_066648110.1 | -
Inorganic diphosphatase | H2O + Diphosphate => H+ + 2 Phosphate | cytosol | 3.6.1.1 | WP_066648137.1 | -
Inorganic triphosphatase | H2O + Inorganic triphosphate => H+ + Phosphate + Diphosphate | cytosol | 3.6.1.25 | WP_066648137.1 | -
Phosphoenolpyruvate carboxykinase | ATP + Oxaloacetate => ADP + CO2 + Phosphoenolpyruvate | cytosol | 4.1.1.49 | WP_066645175.1 | -

Genes: WP_066648110.1, WP_066648137.1, WP_066645175.1

Subsystem: Anaplerotic Reactions